One subsystem of 861.5 (emmamglass/Bacterial_Pathogens_GENRE_Database), a genome-scale metabolic model of Fusobacterium ulcerans: 3 reactions and 5 genes.
The model file names no subsystems; reactions are grouped by the subsystem or pathway that their identifiers have in BiGG, VMH, KEGG or MetaCyc, so a group may be only a fragment of its pathway.
The model names genes by KEGG entries, such as psyt:DSAG12_01122. These are probably homologs, not this organism's own genes.

1. Acyl-Coa Oxidase, EC 1.3.3.6
   O2 + Myristoyl-CoA → H2O2 + (2E)-Tetradecenoyl-CoA  (cytosol)
   Genes: psyt:DSAG12_01122

2. Acyl-Coa Oxidase, EC 1.3.3.6
   Palmitoyl-CoA + O2 → (2E)-Hexadecenoyl-CoA + H2O2  (cytosol)
   Genes: psyt:DSAG12_01122

3. Acyl-Coa Oxidase, EC 1.3.3.6
   Hexanoyl-CoA + O2 → (2E)-Hexenoyl-CoA + H2O2  (cytosol)
   Genes: psyt:DSAG12_01122 or fnu:FN1424 or cazo:G3A45_00360 or ctc:CTC_01387 or ful:C4N20_10245

Subsystem: fatty acid beta-oxidation II (peroxisome)